Cardiolipin Biosynthesis CL(22:5(7Z,10Z,13Z,16Z,19Z)/18:0/20:2(11Z,14Z)/18:1(9Z)) (SMP0239148)

Organism: Homo sapiens
Category: Metabolite Pathway / Metabolic

Description
Cardiolipin (CL) is an important component of the inner mitochondrial membrane where it constitutes about 20% of the total lipid composition. It is essential for the optimal function of numerous enzymes that are involved in mitochondrial energy metabolism (Wikipedia). Cardiolipin biosynthesis occurs mainly in the mitochondria, but there also exists an alternative synthesis route for CDP-diacylglycerol that takes place in the endoplasmic reticulum. This second route may supplement this pathway. All membrane-localized enzymes are coloured dark green in the image. First, dihydroxyacetone phosphate (or glycerone phosphate) from glycolysis is used by the cytosolic enzyme glycerol-3-phosphate dehydrogenase [NAD(+)] to synthesize sn-glycerol 3-phosphate. Second, the mitochondrial outer membrane enzyme glycerol-3-phosphate acyltransferase esterifies an acyl-group to the sn-1 position of sn-glycerol 3-phosphate to form 1-acyl-sn-glycerol 3-phosphate (lysophosphatidic acid or LPA). Third, the enzyme 1-acyl-sn-glycerol-3-phosphate acyltransferase converts LPA into phosphatidic acid (PA or 1,2-diacyl-sn-glycerol 3-phosphate) by esterifying an acyl-group to the sn-2 position of the glycerol backbone. PA is then transferred to the inner mitochondrial membrane to continue cardiolipin synthesis. Fourth, magnesium-dependent phosphatidate cytidylyltransferase catalyzes the conversion of PA into CDP-diacylglycerol. Fifth, CDP-diacylglycerol--glycerol-3-phosphate 3-phosphatidyltransferase synthesizes phosphatidylglycerophosphate (PGP). Sixth, phosphatidylglycerophosphatase and protein-tyrosine phosphatase dephosphorylates PGP to form phosphatidylglycerol (PG). Last, cardiolipin synthase catalyzes the synthesis of cardiolipin by transferring a phosphatidyl group from a second CDP-diacylglycerol to PG. It requires a divalent metal cation cofactor.

Proteins
Glycerol-3-phosphate dehydrogenase [NAD(+)], cytoplasmic (GPD1, P21695); 1-Acyl-sn-glycerol-3-phosphate acyltransferase epsilon (AGPAT5, Q9NUQ2); Phosphatidate cytidylyltransferase 2 (CDS2, O95674); CDP-diacylglycerol--glycerol-3-phosphate 3-phosphatidyltransferase, mitochondrial (PGS1, Q32NB8); Phosphatidylglycerophosphatase and protein-tyrosine phosphatase 1 (PTPMT1, Q8WUK0); Cardiolipin synthase (CRLS1, Q9UJA2); Glycerol-3-phosphate acyltransferase

Genes in the diagram
GPAM

Metabolites
CDP-DG(22:5(7Z,10Z,13Z,16Z,19Z)/18:0); Clupanodonoyl-CoA; Coenzyme A; Cytidine monophosphate; Cytidine triphosphate; Dihydroxyacetone phosphate; Glycerol 3-phosphate; Hydrogen Ion; LysoPA(22:5(7Z,10Z,13Z,16Z,19Z)/0:0); NAD; NADH; PA(22:5(7Z,10Z,13Z,16Z,19Z)/18:0); PG(16:0/16:0); PGP(22:5(7Z,10Z,13Z,16Z,19Z)/18:0); Phosphate; Pyrophosphate; Stearoyl-CoA; Water

Reactions among these elements
1. Dihydroxyacetone phosphate + NADH => Glycerol 3-phosphate + NAD; catalyst: Glycerol-3-phosphate dehydrogenase [NAD(+)], cytoplasmic (GPD1)
2. Clupanodonoyl-CoA + Glycerol 3-phosphate => Coenzyme A + LysoPA(22:5(7Z,10Z,13Z,16Z,19Z)/0:0); catalyst: Glycerol-3-phosphate acyltransferase (GPAM)
3. LysoPA(22:5(7Z,10Z,13Z,16Z,19Z)/0:0) + Stearoyl-CoA => PA(22:5(7Z,10Z,13Z,16Z,19Z)/18:0) + Coenzyme A; catalyst: 1-Acyl-sn-glycerol-3-phosphate acyltransferase epsilon (AGPAT5)
4. Cytidine triphosphate + PA(22:5(7Z,10Z,13Z,16Z,19Z)/18:0) => Pyrophosphate + CDP-DG(22:5(7Z,10Z,13Z,16Z,19Z)/18:0); catalyst: Phosphatidate cytidylyltransferase 2 (CDS2)
5. CDP-DG(22:5(7Z,10Z,13Z,16Z,19Z)/18:0) + Glycerol 3-phosphate => PGP(22:5(7Z,10Z,13Z,16Z,19Z)/18:0) + Cytidine monophosphate; catalyst: CDP-diacylglycerol--glycerol-3-phosphate 3-phosphatidyltransferase, mitochondrial (PGS1)

References
PMID 16678169, PMID 21173190, PMID 22409430, PMID 18238778, PMID 24549054, PMID 7772607, PMID 14702039, PMID 17974005